# Metabolic pathways - Chlamydia trachomatis L1/440/LN (part 3 of 3)
KEGG pathway ctll01100
Organism: Chlamydia trachomatis L1/440/LN (Prokaryotes > Bacteria > Chlamydiota > Chlamydia)
Projected from a reference pathway through KEGG orthologs, so not all of it need apply to this organism.

## Further reactions
  Dephospho-CoA <=> CoA. ATP + Dephospho-CoA <=> ADP + CoA (R00130, EC 2.7.1.24). Catalysed by dephospho-CoA kinase: L1440_00520.
  N-Acetyl-alpha-D-galactosamine 1-phosphate <=> UDP-N-acetyl-D-galactosamine. UTP + N-Acetyl-alpha-D-galactosamine 1-phosphate <=> Diphosphate + UDP-N-acetyl-D-galactosamine (R10183, EC 2.7.7.83). Catalysed by UDP-N-acetylglucosamine/UDP-N-acetylgalactosamine diphosphorylase: L1440_00759.
  L-Arginine <=> Agmatine. L-Arginine <=> Agmatine + CO2 (R00566, EC 4.1.1.19). Catalysed by arginine decarboxylase: L1440_00389.
  Sulfite <=> Hydrogen sulfide. Hydrogen sulfide + 3 NADP+ + 3 H2O <=> Sulfite + 3 NADPH + 3 H+ (R00858, EC 1.8.1.2). Catalysed by sulfite reductase (NADPH) flavoprotein alpha-component: L1440_00457.
  Dihydrolipoylprotein <=> Lipoylprotein. Dihydrolipoylprotein + NAD+ <=> Lipoylprotein + NADH + H+ (R03815, EC 1.8.1.4). Catalysed by dihydrolipoyl dehydrogenase: L1440_00588.
  Phenylpyruvate <=> L-Phenylalanine. L-Phenylalanine + 2-Oxoglutarate <=> Phenylpyruvate + L-Glutamate (R00694, EC 2.6.1.1). Catalysed by aspartate aminotransferase: L1440_00673.
  Starch <=> D-Glucose 1-phosphate. Starch + Orthophosphate <=> Amylose + D-Glucose 1-phosphate (R02111, EC 2.4.1.1). Catalysed by glycogen phosphorylase: L1440_00255; 4-alpha-glucanotransferase: L1440_00088.
  2-Oxoadipate <=> Glutaryl-CoA. 2-Oxoadipate + CoA + NAD+ <=> Glutaryl-CoA + CO2 + NADH + H+ (R01933, EC 1.2.1.-). Catalysed by dihydrolipoyl dehydrogenase: L1440_00588; 2-oxoglutarate dehydrogenase E2 component (dihydrolipoamide succinyltransferase): L1440_00057, L1440_00417.
  Malonyl-[acyl-carrier protein] + Hexadecanoyl-[acp] <=> 3-Oxostearoyl-[acp]. Hexadecanoyl-[acp] + Malonyl-[acyl-carrier protein] <=> 3-Oxostearoyl-[acp] + Acyl-carrier protein + CO2 (R07762, EC 2.3.1.179). Catalysed by 3-oxoacyl-[acyl-carrier-protein] synthase II: L1440_00822.
  3-Oxostearoyl-[acp] <=> (3R)-3-Hydroxyoctadecanoyl-[acyl-carrier protein]. 3-Oxostearoyl-[acp] + NADPH + H+ <=> (3R)-3-Hydroxyoctadecanoyl-[acyl-carrier protein] + NADP+ (R07763, EC 1.1.1.100). Catalysed by 3-oxoacyl-[acyl-carrier protein] reductase: L1440_00244.
  (3R)-3-Hydroxyoctadecanoyl-[acyl-carrier protein] <=> (2E)-Octadecenoyl-[acp]. (3R)-3-Hydroxyoctadecanoyl-[acyl-carrier protein] <=> (2E)-Octadecenoyl-[acp] + H2O (R07764, EC 2.3.1.-, 4.2.1.-). Catalysed by 3-hydroxyacyl-[acyl-carrier-protein] dehydratase: L1440_00562.
  (2E)-Octadecenoyl-[acp] <=> Octadecanoyl-[acyl-carrier protein]. (2E)-Octadecenoyl-[acp] + NADH + H+ <=> Octadecanoyl-[acyl-carrier protein] + NAD+ (R07765, EC 1.3.1.9). Catalysed by enoyl-[acyl-carrier protein] reductase I: L1440_00105.
  Octanoic acid <=> [Lipoyl-carrier protein E2]-N6-octanoyl-L-lysine. ATP + Octanoic acid + Lipoyl-carrier protein E2 <=> [Lipoyl-carrier protein E2]-N6-octanoyl-L-lysine + AMP + Diphosphate (R12429, EC 6.3.1.20). Catalysed by lipoate---protein ligase: L1440_00292, L1440_00528.
  CoA <=> Acyl-carrier protein. CoA + Apo-[acyl-carrier protein] <=> Adenosine 3',5'-bisphosphate + Acyl-carrier protein (R01625, EC 2.7.8.7). Catalysed by holo-[acyl-carrier protein] synthase: L1440_00101.
  (4R)-4-Hydroxy-2-oxoglutarate <=> L-erythro-4-Hydroxyglutamate. L-erythro-4-Hydroxyglutamate + 2-Oxoglutarate <=> (4R)-4-Hydroxy-2-oxoglutarate + L-Glutamate (R05052, EC 2.6.1.1). Catalysed by aspartate aminotransferase: L1440_00673.
  alpha-D-Ribose 1,2-cyclic phosphate 5-phosphate <=> D-Ribose 1,5-bisphosphate. alpha-D-Ribose 1,2-cyclic phosphate 5-phosphate + H2O <=> D-Ribose 1,5-bisphosphate (R10205, EC 3.1.4.55). Catalysed by phosphoribosyl 1,2-cyclic phosphate phosphodiesterase: L1440_00396.
  Pyruvate <=> Acetyl-CoA. Pyruvate + CoA + NAD+ <=> Acetyl-CoA + CO2 + NADH + H+ (R00209, EC 1.2.1.104). Catalysed by pyruvate dehydrogenase E1 component subunit alpha: L1440_00252; pyruvate dehydrogenase E1 component subunit beta: L1440_00253; dihydrolipoyl dehydrogenase: L1440_00588; pyruvate dehydrogenase E2 component (dihydrolipoyllysine-residue acetyltransferase): L1440_00254.
  L-Cysteate <=> 3-Sulfopyruvate. L-Cysteate + 2-Oxoglutarate <=> 3-Sulfopyruvate + L-Glutamate (R02433, EC 2.6.1.1). Catalysed by aspartate aminotransferase: L1440_00673.
  D-Alanine <=> D-Alanyl-D-alanine. ATP + 2 D-Alanine <=> ADP + Orthophosphate + D-Alanyl-D-alanine (R01150, EC 6.3.2.4). Catalysed by D-alanine-D-alanine ligase: L1440_00814.
  3-Sulfinylpyruvate <=> 3-Sulfino-L-alanine. 3-Sulfino-L-alanine + 2-Oxoglutarate <=> 3-Sulfinylpyruvate + L-Glutamate (R02619, EC 2.6.1.1). Catalysed by aspartate aminotransferase: L1440_00673.
  L-Cysteine + [Enzyme]-cysteine <=> [Enzyme]-S-sulfanylcysteine. [Enzyme]-cysteine + L-Cysteine <=> [Enzyme]-S-sulfanylcysteine + L-Alanine (R07460, EC 2.8.1.7). Catalysed by cysteine desulfurase: L1440_00265, L1440_00765.
  Mercaptopyruvate <=> L-Cysteine. L-Cysteine + 2-Oxoglutarate <=> Mercaptopyruvate + Glutamate (R00896, EC 2.6.1.1). Catalysed by aspartate aminotransferase: L1440_00673.
  Phosphoenolpyruvate <=> Pyruvate. Nucleoside triphosphate + Pyruvate <=> NDP + Phosphoenolpyruvate (R02320, EC 2.7.1.40). Catalysed by pyruvate kinase: L1440_00345.
  2-Oxoglutarate <=> Succinyl-CoA. 2-Oxoglutarate + CoA + NAD+ <=> Succinyl-CoA + CO2 + NADH + H+ (R08549, EC 1.2.1.105). Catalysed by 2-oxoglutarate dehydrogenase E1 component: L1440_00056; dihydrolipoyl dehydrogenase: L1440_00588; 2-oxoglutarate dehydrogenase E2 component (dihydrolipoamide succinyltransferase): L1440_00057, L1440_00417.
  Itaconate <=> Itaconyl-CoA. ATP + Itaconate + CoA <=> ADP + Orthophosphate + Itaconyl-CoA (R02404, EC 6.2.1.5). Catalysed by succinyl-CoA synthetase alpha subunit: L1440_00878; succinyl-CoA synthetase beta subunit: L1440_00877.
  D-Fructose 6-phosphate <=> D-Fructose 1,6-bisphosphate. Diphosphate + D-Fructose 6-phosphate <=> Orthophosphate + D-Fructose 1,6-bisphosphate (R00764, EC 2.7.1.90). Catalysed by diphosphate-dependent phosphofructokinase: L1440_00210.
  GDP <=> GTP. GTP + Pyruvate <=> GDP + Phosphoenolpyruvate (R00430, EC 2.7.1.40). Catalysed by pyruvate kinase: L1440_00345.
  Xanthosine 5'-phosphate <=> Xanthosine. Xanthosine 5'-phosphate + H2O <=> Xanthosine + Orthophosphate (R02719, EC 3.1.3.5). Catalysed by 5'/3'-nucleotidase: L1440_00223.
  dGTP <=> dGMP. dGTP + H2O <=> dGMP + Diphosphate (R01855, EC 3.6.1.-). Catalysed by XTP/dITP diphosphohydrolase: L1440_00639.
  Deoxyguanosine <=> dGMP. dGMP + H2O <=> Deoxyguanosine + Orthophosphate (R01968, EC 3.1.3.5). Catalysed by 5'/3'-nucleotidase: L1440_00223.
  Dihydrofolate <=> Folate. Dihydrofolate + NAD+ <=> Folate + NADH + H+ (R02235, EC 1.5.1.3). Catalysed by dihydrofolate reductase: L1440_00646.
  Folate <=> Tetrahydrofolate. Tetrahydrofolate + 2 NAD+ <=> Folate + 2 NADH + 2 H+ (R00937, EC 1.5.1.3). Catalysed by dihydrofolate reductase: L1440_00646.
  Folinic acid <=> 5,10-Methenyltetrahydrofolate. ATP + Folinic acid + H+ <=> ADP + Orthophosphate + 5,10-Methenyltetrahydrofolate (R02301, EC 6.3.3.2). Catalysed by 5-formyltetrahydrofolate cyclo-ligase: L1440_00685.
  Tetrahydrofolate <=> 10-Formyltetrahydrofolate. L-Methionyl-tRNA + 10-Formyltetrahydrofolate <=> Tetrahydrofolate + N-Formylmethionyl-tRNA (R03940, EC 2.1.2.9). Catalysed by methionyl-tRNA formyltransferase: L1440_00560.
  Folate <=> Tetrahydrofolate. Tetrahydrofolate + 2 NADP+ <=> Folate + 2 NADPH + 2 H+ (R00940, EC 1.5.1.3). Catalysed by dihydrofolate reductase: L1440_00646.
  Dihydrofolate <=> Folate. Dihydrofolate + NADP+ <=> Folate + NADPH + H+ (R02236, EC 1.5.1.3). Catalysed by dihydrofolate reductase: L1440_00646.
  AMP <=> Adenine. AMP + H2O <=> Adenine + D-Ribose 5-phosphate (R00182, EC 3.2.2.4). Catalysed by AMP nucleosidase: L1440_00802.
  Adenosine <=> Adenine. Adenosine + Orthophosphate <=> Adenine + alpha-D-Ribose 1-phosphate (R01561, EC 2.4.2.1). Catalysed by purine-nucleoside/S-methyl-5'-thioadenosine phosphorylase / adenosine deaminase: L1440_00058.
  dATP <=> dADP. dATP + Pyruvate <=> dADP + Phosphoenolpyruvate (R01138, EC 2.7.1.40). Catalysed by pyruvate kinase: L1440_00345.
  dADP <=> dAMP. ATP + dAMP <=> ADP + dADP (R01547, EC 2.7.4.3). Catalysed by adenylate kinase: L1440_00130.
  dAMP <=> Deoxyadenosine. dAMP + H2O <=> Deoxyadenosine + Orthophosphate (R02088, EC 3.1.3.5). Catalysed by 5'/3'-nucleotidase: L1440_00223.
  Dimethylallyl diphosphate <=> tRNA containing 6-isopentenyladenosine. Dimethylallyl diphosphate + tRNA adenine <=> Diphosphate + tRNA containing 6-isopentenyladenosine (R01122, EC 2.5.1.75). Catalysed by tRNA dimethylallyltransferase: L1440_00818.
  3-Methyl-2-oxobutanoic acid <=> L-Valine. L-Valine + H2O + NAD+ <=> 3-Methyl-2-oxobutanoic acid + Ammonia + NADH + H+ (R01434, EC 1.4.1.9). Catalysed by leucine dehydrogenase: L1440_00825.
  3-Methyl-2-oxobutanoic acid <=> [Dihydrolipoyllysine-residue (2-methylpropanoyl)transferase] S-(2-methylpropanoyl)dihydrolipoyllysine. 3-Methyl-2-oxobutanoic acid + Enzyme N6-(lipoyl)lysine <=> [Dihydrolipoyllysine-residue (2-methylpropanoyl)transferase] S-(2-methylpropanoyl)dihydrolipoyllysine + CO2 (R01701, EC 1.2.4.4). Catalysed by 2-oxoisovalerate dehydrogenase E1 component: L1440_00354.
  2-Oxobutanoate <=> 2-(alpha-Hydroxypropyl)thiamine diphosphate. 2-Oxobutanoate + Thiamin diphosphate <=> 2-(alpha-Hydroxypropyl)thiamine diphosphate + CO2 (R10996, EC 1.2.4.4). Catalysed by 2-oxoisovalerate dehydrogenase E1 component: L1440_00354.
  2-(alpha-Hydroxypropyl)thiamine diphosphate <=> Enzyme N6-(S-propyldihydrolipoyl)lysine. 2-(alpha-Hydroxypropyl)thiamine diphosphate + Enzyme N6-(lipoyl)lysine <=> Enzyme N6-(S-propyldihydrolipoyl)lysine + Thiamin diphosphate (R10997, EC 1.2.4.4). Catalysed by 2-oxoisovalerate dehydrogenase E1 component: L1440_00354.
  (S)-3-Methyl-2-oxopentanoic acid <=> L-Isoleucine. L-Isoleucine + NAD+ + H2O <=> (S)-3-Methyl-2-oxopentanoic acid + Ammonia + NADH + H+ (R02196, EC 1.4.1.9). Catalysed by leucine dehydrogenase: L1440_00825.
  (S)-3-Methyl-2-oxopentanoic acid <=> [Dihydrolipoyllysine-residue (2-methylpropanoyl)transferase] S-(2-methylbutanoyl)dihydrolipoyllysine. (S)-3-Methyl-2-oxopentanoic acid + Enzyme N6-(lipoyl)lysine <=> [Dihydrolipoyllysine-residue (2-methylpropanoyl)transferase] S-(2-methylbutanoyl)dihydrolipoyllysine + CO2 (R04225, EC 1.2.4.4). Catalysed by 2-oxoisovalerate dehydrogenase E1 component: L1440_00354.
  D-Fructose 1-phosphate <=> Glycerone phosphate. D-Fructose 1-phosphate <=> Glycerone phosphate + D-Glyceraldehyde (R02568, EC 4.1.2.13). Catalysed by fructose-bisphosphate aldolase, class I: L1440_00220.
  CTP <=> CMP. CTP + H2O <=> CMP + Diphosphate (R00515, EC 3.6.1.-). Catalysed by nucleoside triphosphate pyrophosphatase: L1440_00363.
  CMP <=> Cytidine. CMP + H2O <=> Cytidine + Orthophosphate (R00511, EC 3.1.3.5). Catalysed by 5'/3'-nucleotidase: L1440_00223.
  CDP <=> CMP. ATP + CMP <=> ADP + CDP (R00512, EC 2.7.4.25). Catalysed by CMP/dCMP kinase: L1440_00475.
  dCTP <=> dUTP. dCTP + H2O <=> dUTP + Ammonia (R02325, EC 3.5.4.13). Catalysed by dCTP deaminase: L1440_00041.
  dUDP <=> dUMP. ATP + dUMP <=> ADP + dUDP (R02098, EC 2.7.4.9). Catalysed by dTMP kinase: L1440_00191.
  L-Serine <=> 5,10-Methylenetetrahydromethanopterin. L-Serine + 5,6,7,8-Tetrahydromethanopterin <=> 5,10-Methylenetetrahydromethanopterin + Glycine + H2O (R09099, EC 2.1.2.1). Catalysed by glycine hydroxymethyltransferase: L1440_00454.
  Uroporphyrinogen I <=> Coproporphyrinogen I. Uroporphyrinogen I <=> Coproporphyrinogen I + 4 CO2 (R04972, EC 4.1.1.37). Catalysed by uroporphyrinogen decarboxylase: L1440_00795.
  UMP <=> UTP. UTP + H2O <=> UMP + Diphosphate (R00662, EC 3.6.1.-). Catalysed by nucleoside triphosphate pyrophosphatase: L1440_00363.
  UMP <=> Uridine. UMP + H2O <=> Uridine + Orthophosphate (R00963, EC 3.1.3.5). Catalysed by 5'/3'-nucleotidase: L1440_00223.
  Thiamin diphosphate <=> Thiamin triphosphate. Thiamin diphosphate + ADP <=> Thiamin triphosphate + AMP (R11319, EC 2.7.4.3). Catalysed by adenylate kinase: L1440_00130.
  2-Polyprenyl-6-methoxy-1,4-benzoquinone <=> 2-Polyprenyl-3-methyl-6-methoxy-1,4-benzoquinone. 2-Polyprenyl-6-methoxy-1,4-benzoquinone + S-Adenosyl-L-methionine <=> 2-Polyprenyl-3-methyl-6-methoxy-1,4-benzoquinone + S-Adenosyl-L-homocysteine (R08774). Catalysed by demethylmenaquinone methyltransferase / 2-methoxy-6-polyprenyl-1,4-benzoquinol methylase: L1440_00450.
  Links Ubiquinol and Ubiquinone. 2 Ubiquinol + Oxygen + 4 H+ <=> 2 Ubiquinone + 2 H2O + 4 H+ (R11325, EC 7.1.1.7). Catalysed by cytochrome bd ubiquinol oxidase subunit I: L1440_00014; cytochrome bd ubiquinol oxidase subunit II: L1440_00015.
  meso-2,6-Diaminoheptanedioate <=> UDP-N-acetylmuramoyl-L-alanyl-gamma-D-glutamyl-meso-2,6-diaminopimelate. ATP + UDP-N-acetylmuramoyl-L-alanyl-D-glutamate + meso-2,6-Diaminoheptanedioate <=> ADP + Orthophosphate + UDP-N-acetylmuramoyl-L-alanyl-gamma-D-glutamyl-meso-2,6-diaminopimelate (R02788, EC 6.3.2.13). Catalysed by UDP-N-acetylmuramoyl-L-alanyl-D-glutamate--2,6-diaminopimelate ligase: L1440_00276.
  UDP-N-acetylmuramoyl-L-alanyl-gamma-D-glutamyl-meso-2,6-diaminopimelate <=> UDP-N-acetylmuramoyl-L-alanyl-D-glutamyl-6-carboxy-L-lysyl-D-alanyl-D-alanine. ATP + UDP-N-acetylmuramoyl-L-alanyl-gamma-D-glutamyl-meso-2,6-diaminopimelate + D-Alanyl-D-alanine <=> ADP + Orthophosphate + UDP-N-acetylmuramoyl-L-alanyl-D-glutamyl-6-carboxy-L-lysyl-D-alanyl-D-alanine (R04617, EC 6.3.2.10). Catalysed by UDP-N-acetylmuramoyl-tripeptide--D-alanyl-D-alanine ligase: L1440_00808.
  UDP-N-acetylmuramoyl-L-alanyl-D-glutamyl-6-carboxy-L-lysyl-D-alanyl-D-alanine <=> Undecaprenyl-diphospho-N-acetylmuramoyl-L-alanyl-D-glutamyl-meso-2,6-diaminopimeloyl-D-alanyl-D-alanine. UDP-N-acetylmuramoyl-L-alanyl-D-glutamyl-6-carboxy-L-lysyl-D-alanyl-D-alanine + di-trans,poly-cis-Undecaprenyl phosphate <=> UMP + Undecaprenyl-diphospho-N-acetylmuramoyl-L-alanyl-D-glutamyl-meso-2,6-diaminopimeloyl-D-alanyl-D-alanine (R05630, EC 2.7.8.13). Catalysed by phospho-N-acetylmuramoyl-pentapeptide-transferase: L1440_00809.
  Undecaprenyl-diphospho-N-acetylmuramoyl-L-alanyl-D-glutamyl-meso-2,6-diaminopimeloyl-D-alanyl-D-alanine <=> Undecaprenyl-diphospho-N-acetylmuramoyl-(N-acetylglucosamine)-L-alanyl-D-glutamyl-meso-2,6-diaminopimeloyl-D-alanyl-D-alanine. Undecaprenyl-diphospho-N-acetylmuramoyl-L-alanyl-D-glutamyl-meso-2,6-diaminopimeloyl-D-alanyl-D-alanine + UDP-N-acetyl-alpha-D-glucosamine <=> Undecaprenyl-diphospho-N-acetylmuramoyl-(N-acetylglucosamine)-L-alanyl-D-glutamyl-meso-2,6-diaminopimeloyl-D-alanyl-D-alanine + UDP (R05032, EC 2.4.1.227). Catalysed by UDP-N-acetylglucosamine--N-acetylmuramyl-(pentapeptide) pyrophosphoryl-undecaprenol N-acetylglucosamine transferase: L1440_00813.
  Nicotinate D-ribonucleotide <=> Nicotinate D-ribonucleoside. Nicotinate D-ribonucleotide + H2O <=> Nicotinate D-ribonucleoside + Orthophosphate (R03346, EC 3.1.3.5). Catalysed by 5'/3'-nucleotidase: L1440_00223.
  dGDP <=> dGTP. dGTP + Pyruvate <=> dGDP + Phosphoenolpyruvate (R01858, EC 2.7.1.40). Catalysed by pyruvate kinase: L1440_00345.
  dGDP <=> dGMP. ATP + dGMP <=> ADP + dGDP (R02090, EC 2.7.4.8). Catalysed by guanylate kinase: L1440_00032.
  dCDP <=> dCMP. ATP + dCMP <=> ADP + dCDP (R01665, EC 2.7.4.25). Catalysed by CMP/dCMP kinase: L1440_00475.
  4-Methyl-2-oxopentanoate <=> L-Leucine. L-Leucine + H2O + NAD+ <=> 4-Methyl-2-oxopentanoate + Ammonia + NADH + H+ (R01088, EC 1.4.1.9). Catalysed by leucine dehydrogenase: L1440_00825.
  Links Enzyme N6-(lipoyl)lysine + 4-Methyl-2-oxopentanoate and [Dihydrolipoyllysine-residue (2-methylpropanoyl)transferase] S-(3-methylbutanoyl)dihydrolipoyllysine. 4-Methyl-2-oxopentanoate + Enzyme N6-(lipoyl)lysine <=> [Dihydrolipoyllysine-residue (2-methylpropanoyl)transferase] S-(3-methylbutanoyl)dihydrolipoyllysine + CO2 (R01702, EC 1.2.4.4). Catalysed by 2-oxoisovalerate dehydrogenase E1 component: L1440_00354.
  Indole <=> L-Tryptophan. L-Serine + Indole <=> L-Tryptophan + H2O (R00674, EC 4.2.1.20). Catalysed by tryptophan synthase alpha chain: L1440_00173; tryptophan synthase beta chain: L1440_00172.
  dTTP <=> dTMP. dTTP + H2O <=> dTMP + Diphosphate (R11323, EC 3.6.1.-). Catalysed by nucleoside triphosphate pyrophosphatase: L1440_00363.
  Thymidine <=> dTMP. dTMP + H2O <=> Thymidine + Orthophosphate (R01569, EC 3.1.3.5). Catalysed by 5'/3'-nucleotidase: L1440_00223.
  Biotin <=> Biotinyl-5'-AMP. ATP + Biotin <=> Diphosphate + Biotinyl-5'-AMP (R01074, EC 6.3.4.15). Catalysed by BirA family transcriptional regulator, biotin operon repressor / biotin---[acetyl-CoA-carboxylase] ligase: L1440_00769.
  Biotinyl-5'-AMP <=> Holo-[carboxylase]. Biotinyl-5'-AMP + Apo-[carboxylase] <=> AMP + Holo-[carboxylase] (R05145, EC 6.3.4.15). Catalysed by BirA family transcriptional regulator, biotin operon repressor / biotin---[acetyl-CoA-carboxylase] ligase: L1440_00769.
  Maltose <=> D-Glucose. Amylose + n D-Glucose <=> n Maltose (R05196, EC 2.4.1.25). Catalysed by 4-alpha-glucanotransferase: L1440_00088.
  Tetrahydrobiopterin <=> 7,8-Dihydrobiopterin. Tetrahydrobiopterin + NADP+ <=> 7,8-Dihydrobiopterin + NADPH + H+ (R11765, EC 1.5.1.3). Catalysed by dihydrofolate reductase: L1440_00646.
  Reduced FMN <=> Prenylated FMNH2. Dimethylallyl phosphate + Reduced FMN <=> Prenylated FMNH2 + Orthophosphate (R11225, EC 2.5.1.129). Catalysed by flavin prenyltransferase: L1440_00225.
  D-Tagatose 6-phosphate <=> D-Tagatose 1,6-bisphosphate. D-Tagatose 6-phosphate + ATP <=> D-Tagatose 1,6-bisphosphate + ADP (R03236, EC 2.7.1.11). Catalysed by 6-phosphofructokinase 1: L1440_00208.
  D-Tagatose 6-phosphate <=> D-Tagatose 1,6-bisphosphate. CTP + D-Tagatose 6-phosphate <=> CDP + D-Tagatose 1,6-bisphosphate (R03237, EC 2.7.1.11). Catalysed by 6-phosphofructokinase 1: L1440_00208.
  D-Tagatose 6-phosphate <=> D-Tagatose 1,6-bisphosphate. UTP + D-Tagatose 6-phosphate <=> UDP + D-Tagatose 1,6-bisphosphate (R03238, EC 2.7.1.11). Catalysed by 6-phosphofructokinase 1: L1440_00208.
  D-Tagatose 6-phosphate <=> D-Tagatose 1,6-bisphosphate. ITP + D-Tagatose 6-phosphate <=> IDP + D-Tagatose 1,6-bisphosphate (R03239, EC 2.7.1.11). Catalysed by 6-phosphofructokinase 1: L1440_00208.
  3'-Phosphoadenylyl sulfate <=> Adenylyl sulfate. 3'-Phosphoadenylyl sulfate + H2O <=> Adenylyl sulfate + Orthophosphate (R00508, EC 3.1.3.7). Catalysed by 3'(2'), 5'-bisphosphate nucleotidase: L1440_00826.
  sn-Glycerol 3-phosphate <=> Glycerone phosphate. sn-Glycerol 3-phosphate + NAD+ <=> Glycerone phosphate + NADH + H+ (R00842, EC 1.1.1.94). Catalysed by glycerol-3-phosphate dehydrogenase (NAD(P)+): L1440_00758.
  sn-Glycerol 3-phosphate <=> Glycerone phosphate. sn-Glycerol 3-phosphate + NADP+ <=> Glycerone phosphate + NADPH + H+ (R00844, EC 1.1.1.94). Catalysed by glycerol-3-phosphate dehydrogenase (NAD(P)+): L1440_00758.
  CDP-diacylglycerol <=> Phosphatidylglycerophosphate. CDP-diacylglycerol + sn-Glycerol 3-phosphate <=> CMP + Phosphatidylglycerophosphate (R01801, EC 2.7.8.5). Catalysed by CDP-diacylglycerol---glycerol-3-phosphate 3-phosphatidyltransferase: L1440_00524, L1440_00848.
  D-Glucose 6-phosphate <=> D-Fructose 6-phosphate (R00771, EC 5.3.1.9). Catalysed by glucose-6-phosphate isomerase: L1440_00394.
  Cys-Gly <=> Glycine + L-Cysteine. Cys-Gly + H2O <=> L-Cysteine + Glycine (R00899, EC 3.4.11.1). Catalysed by leucyl aminopeptidase: L1440_00047.
  R-S-Cysteinylglycine <=> S-Substituted L-cysteine. R-S-Cysteinylglycine + H2O <=> S-Substituted L-cysteine + Glycine (R04951, EC 3.4.11.1). Catalysed by leucyl aminopeptidase: L1440_00047.
  ITP <=> IMP. ITP + H2O <=> IMP + Diphosphate (R00720, EC 3.6.1.66). Catalysed by XTP/dITP diphosphohydrolase: L1440_00639.
  ITP <=> IDP. ATP + IDP <=> ADP + ITP (R00722, EC 2.7.4.6). Catalysed by nucleoside-diphosphate kinase: L1440_00529.
  Acyl-[acyl-carrier protein] <=> trans-2,3-Dehydroacyl-[acyl-carrier protein]. Acyl-[acyl-carrier protein] + NADP+ <=> trans-2,3-Dehydroacyl-[acyl-carrier protein] + NADPH + H+ (R01404, EC 1.3.1.10). Catalysed by enoyl-[acyl-carrier protein] reductase I: L1440_00105.
  Deoxycytidine <=> dCMP. dCMP + H2O <=> Deoxycytidine + Orthophosphate (R01664, EC 3.1.3.5). Catalysed by 5'/3'-nucleotidase: L1440_00223.
  Nicotinamide-beta-riboside <=> Nicotinamide D-ribonucleotide. Nicotinamide D-ribonucleotide + H2O <=> Nicotinamide-beta-riboside + Orthophosphate (R02323, EC 3.1.3.5). Catalysed by 5'/3'-nucleotidase: L1440_00223.
  Deoxyuridine <=> dUMP. dUMP + H2O <=> Deoxyuridine + Orthophosphate (R02102, EC 3.1.3.5). Catalysed by 5'/3'-nucleotidase: L1440_00223.
  beta-D-Fructose 6-phosphate <=> alpha-D-Glucose 6-phosphate. alpha-D-Glucose 6-phosphate <=> beta-D-Fructose 6-phosphate (R02740, EC 5.3.1.9). Catalysed by glucose-6-phosphate isomerase: L1440_00394.
  3-Oxoacyl-[acyl-carrier protein] <=> (3R)-3-Hydroxyacyl-[acyl-carrier protein]. (3R)-3-Hydroxyacyl-[acyl-carrier protein] + NADP+ <=> 3-Oxoacyl-[acyl-carrier protein] + NADPH + H+ (R02767, EC 1.1.1.100). Catalysed by 3-oxoacyl-[acyl-carrier protein] reductase: L1440_00244.
  (3R)-3-Hydroxyacyl-[acyl-carrier protein] <=> trans-2,3-Dehydroacyl-[acyl-carrier protein]. (3R)-3-Hydroxyacyl-[acyl-carrier protein] <=> trans-2,3-Dehydroacyl-[acyl-carrier protein] + H2O (R10208, EC 4.2.1.59). Catalysed by 3-hydroxyacyl-[acyl-carrier-protein] dehydratase: L1440_00562.
  UDP-N-acetylmuramoyl-L-alanine <=> UDP-N-acetylmuramoyl-L-alanyl-D-glutamate. ATP + UDP-N-acetylmuramoyl-L-alanine + D-Glutamate <=> ADP + Orthophosphate + UDP-N-acetylmuramoyl-L-alanyl-D-glutamate (R02783, EC 6.3.2.9). Catalysed by UDP-N-acetylmuramoylalanine--D-glutamate ligase: L1440_00810.
  UDP-N-acetylmuramoyl-L-alanyl-gamma-D-glutamyl-L-lysine <=> UDPMurNAc(oyl-L-Ala-D-gamma-Glu-L-Lys-D-Ala-D-Ala). ATP + UDP-N-acetylmuramoyl-L-alanyl-gamma-D-glutamyl-L-lysine + D-Alanyl-D-alanine <=> ADP + Orthophosphate + UDPMurNAc(oyl-L-Ala-D-gamma-Glu-L-Lys-D-Ala-D-Ala) (R04573, EC 6.3.2.10). Catalysed by UDP-N-acetylmuramoyl-tripeptide--D-alanyl-D-alanine ligase: L1440_00808.
  UDPMurNAc(oyl-L-Ala-D-gamma-Glu-L-Lys-D-Ala-D-Ala) <=> MurAc(oyl-L-Ala-D-gamma-Glu-L-Lys-D-Ala-D-Ala)-diphospho-undecaprenol. UDPMurNAc(oyl-L-Ala-D-gamma-Glu-L-Lys-D-Ala-D-Ala) + di-trans,poly-cis-Undecaprenyl phosphate <=> UMP + MurAc(oyl-L-Ala-D-gamma-Glu-L-Lys-D-Ala-D-Ala)-diphospho-undecaprenol (R05629, EC 2.7.8.13). Catalysed by phospho-N-acetylmuramoyl-pentapeptide-transferase: L1440_00809.
  MurAc(oyl-L-Ala-D-gamma-Glu-L-Lys-D-Ala-D-Ala)-diphospho-undecaprenol <=> Undecaprenyl-diphospho-N-acetylmuramoyl-(N-acetylglucosamine)-L-alanyl-gamma-D-glutamyl-L-lysyl-D-alanyl-D-alanine. MurAc(oyl-L-Ala-D-gamma-Glu-L-Lys-D-Ala-D-Ala)-diphospho-undecaprenol + UDP-N-acetyl-alpha-D-glucosamine <=> Undecaprenyl-diphospho-N-acetylmuramoyl-(N-acetylglucosamine)-L-alanyl-gamma-D-glutamyl-L-lysyl-D-alanyl-D-alanine + UDP (R05662, EC 2.4.1.227). Catalysed by UDP-N-acetylglucosamine--N-acetylmuramyl-(pentapeptide) pyrophosphoryl-undecaprenol N-acetylglucosamine transferase: L1440_00813.
  XTP <=> Xanthosine 5'-phosphate. XTP + H2O <=> Xanthosine 5'-phosphate + Diphosphate (R02720, EC 3.6.1.66). Catalysed by XTP/dITP diphosphohydrolase: L1440_00639.
  3'-AMP <=> Adenosine. 3'-AMP + H2O <=> Adenosine + Orthophosphate (R01562, EC 3.1.3.6). Catalysed by 5'/3'-nucleotidase: L1440_00223.
  3'-UMP <=> Uridine. 3'-UMP + H2O <=> Uridine + Orthophosphate (R01877, EC 3.1.3.6). Catalysed by 5'/3'-nucleotidase: L1440_00223.
  L-Selenocysteine <=> L-Alanine + Hydrogen selenide. L-Selenocysteine + Reduced acceptor <=> Hydrogen selenide + L-Alanine + Acceptor (R03599, EC 4.4.1.16). Catalysed by cysteine desulfurase / selenocysteine lyase: L1440_00730.
  Glutaminyl-tRNA <=> L-Glutamyl-tRNA(Gln). Glutaminyl-tRNA + L-Glutamate + Orthophosphate + ADP <=> L-Glutamyl-tRNA(Gln) + L-Glutamine + ATP + H2O (R03905, EC 6.3.5.7). Catalysed by aspartyl-tRNA(Asn)/glutamyl-tRNA(Gln) amidotransferase subunit A: L1440_00004; aspartyl-tRNA(Asn)/glutamyl-tRNA(Gln) amidotransferase subunit B: L1440_00005; aspartyl-tRNA(Asn)/glutamyl-tRNA(Gln) amidotransferase subunit C: L1440_00003.
  3'-CMP <=> Cytidine. 3'-CMP + H2O <=> Cytidine + Orthophosphate (R02370, EC 3.1.3.6). Catalysed by 5'/3'-nucleotidase: L1440_00223.
  L-Selenomethionine <=> Selenomethionyl-tRNA(Met). ATP + L-Selenomethionine + tRNA(Met) <=> AMP + Diphosphate + Selenomethionyl-tRNA(Met) (R04773, EC 6.1.1.10). Catalysed by methionyl-tRNA synthetase: L1440_00034.
  Guanosine 3'-phosphate <=> Guanosine. Guanosine 3'-phosphate + H2O <=> Guanosine + Orthophosphate (R02148, EC 3.1.3.6). Catalysed by 5'/3'-nucleotidase: L1440_00223.
  (R)-Lipoate <=> Lipoyl-AMP. ATP + (R)-Lipoate <=> Diphosphate + Lipoyl-AMP (R07770, EC 6.3.1.20). Catalysed by lipoate---protein ligase: L1440_00292, L1440_00528.
  (R)-Lipoate <=> Enzyme N6-(lipoyl)lysine. ATP + (R)-Lipoate + [Lipoyl-carrier protein]-L-lysine <=> Protein N6-(lipoyl)lysine + AMP + Diphosphate (R11143, EC 6.3.1.20). Catalysed by lipoate---protein ligase: L1440_00292, L1440_00528.
  H. pylori KDO2-lipid IVA <=> Stearoyl-KDO2-lipid IVA. Octadecanoyl-[acyl-carrier protein] + H. pylori KDO2-lipid IVA <=> Stearoyl-KDO2-lipid IVA + Acyl-carrier protein (R12193, EC 2.3.1.-). Catalysed by Kdo2-lipid IVA lauroyltransferase/acyltransferase: L1440_00011.
  Acyl-[acyl-carrier protein] <=> Acyl phosphate. Acyl-[acyl-carrier protein] + Orthophosphate <=> Acyl phosphate + Acyl-carrier protein (R12240, EC 2.3.1.274). Catalysed by phosphate acyltransferase: L1440_00865.
  (R)-Lipoate <=> Lipoylprotein. ATP + (R)-Lipoate + Glycine cleavage system H <=> Lipoylprotein + AMP + Diphosphate (R12433, EC 6.3.1.20). Catalysed by lipoate---protein ligase: L1440_00292, L1440_00528.
  Dihydrolipoate <=> Dihydrolipoyl-AMP. ATP + Dihydrolipoate <=> Dihydrolipoyl-AMP + Diphosphate (R12434). Catalysed by lipoate---protein ligase: L1440_00292, L1440_00528.
  Acyl-[acyl-carrier protein] + Malonyl-[acyl-carrier protein] <=> 3-Oxoacyl-[acyl-carrier protein] + CO2 + Acyl-carrier protein (R02768, EC 2.3.1.179). Catalysed by 3-oxoacyl-[acyl-carrier-protein] synthase II: L1440_00822.

## Other genes on the map
  L1440_00315: V-type ATP synthase subunit A [K02117; EC 7.1.2.2, 7.2.2.1]
  L1440_00314: V-type ATP synthase subunit B [K02118]
  L1440_00313: V-type ATP synthase subunit D [K02120]
  L1440_00317: V-type ATP synthase subunit E [K02121]
  L1440_00312: V-type ATP synthase subunit I [K02123]
  L1440_00311: V-type ATP synthase subunit K [K02124]
  L1440_00277: peptidoglycan synthase FtsI [K03587; EC 3.4.16.4]
  L1440_00582: D-alanyl-D-alanine carboxypeptidase fraction C [K07258; EC 3.4.16.4]

## Modules complete in this genome
  Shikimate pathway, phosphoenolpyruvate + erythrose-4P => chorismate (M00022)
  Pyrimidine ribonucleotide biosynthesis, UMP => UDP/UTP,CDP/CTP (M00052)
  Deoxyribonucleotide biosynthesis, ADP/GDP/CDP/UDP => dATP/dGTP/dCTP/dUTP (M00053)
  Citrate cycle, second carbon oxidation, 2-oxoglutarate => oxaloacetate (M00011)
  Glycolysis, core module involving three-carbon compounds (M00002)
  Pentose phosphate pathway (Pentose phosphate cycle) (M00004)
  Pentose phosphate pathway, oxidative phase, glucose-6P => ribulose-5P (M00006)
  Pentose phosphate pathway, non-oxidative phase, fructose-6P => ribose-5P (M00007)
  Heme biosynthesis, plants and bacteria, glutamate => heme (M00121)
  Fatty acid biosynthesis, initiation (M00082)
  Fatty acid biosynthesis, elongation (M00083)
  Pyruvate oxidation, pyruvate => acetyl-CoA (M00307)
  Phosphatidylethanolamine (PE) biosynthesis, PA => PS => PE (M00093)
  Tetrahydrofolate biosynthesis, mediated by ribA and trpF, GTP => THF (M00840)
  Glycogen biosynthesis, glucose-1P => glycogen/starch (M00854)
  UDP-GlcNAc biosynthesis, prokaryotes, Fru-6P => UDP-GlcNAc (M00909)
  UDP-MurNAc biosynthesis, Fru-6P => UDP-MurNAc (M00995)

## Related pathways
  Glycolysis / Gluconeogenesis; Citrate cycle (TCA cycle); Pentose phosphate pathway; Fructose and mannose metabolism; Fatty acid biosynthesis; Mycolic acid biosynthesis; Ubiquinone and other terpenoid-quinone biosynthesis; Oxidative phosphorylation; Purine metabolism; Pyrimidine metabolism; Alanine, aspartate and glutamate metabolism; Glycine, serine and threonine metabolism; Monobactam biosynthesis; Cysteine and methionine metabolism; Valine, leucine and isoleucine degradation; Valine, leucine and isoleucine biosynthesis; Lysine biosynthesis; Lysine degradation; Arginine and proline metabolism; Phenylalanine, tyrosine and tryptophan biosynthesis; Selenocompound metabolism; D-Amino acid metabolism; Glutathione metabolism; Starch and sucrose metabolism; Amino sugar and nucleotide sugar metabolism; Lipopolysaccharide biosynthesis; O-Antigen nucleotide sugar biosynthesis; Peptidoglycan biosynthesis; Glycerolipid metabolism; Glycerophospholipid metabolism; Pyruvate metabolism; Glyoxylate and dicarboxylate metabolism; Propanoate metabolism; One carbon pool by folate; Methane metabolism; Carbon fixation by Calvin cycle; Other carbon fixation pathways; Thiamine metabolism; Riboflavin metabolism; Nicotinate and nicotinamide metabolism; Pantothenate and CoA biosynthesis; Biotin metabolism; Lipoic acid metabolism; Folate biosynthesis; Porphyrin metabolism; Terpenoid backbone biosynthesis; Sulfur metabolism
